One subsystem of Model Exported from COBRA Toolbox (hongzhonglu/yeast_GEM_multi_omics_analysis), a genome-scale metabolic model of Saccharomyces cerevisiae S288C: 11 reactions and 54 genes.

reaction | equation | compartment | EC | gene rule | PMID
ATP synthase | ADP + 3 H+ + phosphate => ATP + 2 H+ + H2O | cytoplasm | - | ATP8 [Q0080] and ATP6 [Q0085] and OLI1 [Q0130] and ATP1 [YBL099W] and ATP3 [YBR039W] and ATP16 [YDL004W] and ATP5 [YDR298C] and ATP17 [YDR377W] and ATP2 [YJR121W] and ATP7 [YKL016C] and ATP14 [YLR295C] and ATP18 [YML081C-A] and ATP4 [YPL078C] and ATP15 [YPL271W] and TIM11 [YDR322C-A] and ATP20 [YPR020W] and ATP19 [YOL077W-A] | -
inorganic diphosphatase | diphosphate + H2O => H+ + 2 phosphate | cytoplasm | - | IPP1 [YBR011C] | -
inorganic diphosphatase | diphosphate + H2O => H+ + 2 phosphate | cytoplasm | - | PPA2 [YMR267W] | -
NADH dehydrogenase, cytosolic/mitochondrial | H+ + NADH + ubiquinone-6 => NAD + ubiquinol-6 | cytoplasm | - | NDE2 [YDL085W] or NDE1 [YMR145C] | -
polyphosphate polymerase, c | 2 ATP + H2O => 2 ADP + H+ + polyphosphate | cytoplasm | - | VTC4 [YJL012C] | -
polyphosphate phosphohydrolase, v | H2O + polyphosphate <=> H+ + 2 phosphate | cytoplasm | - | PPX1 [YHR201C] or PPN1 [YDR452W] | -
polyphosphate phosphohydrolase, m | H2O + polyphosphate <=> H+ + 2 phosphate | cytoplasm | - | PPX1 [YHR201C] or PPN1 [YDR452W] | -
polyphosphate phosphohydrolase, n | H2O + polyphosphate <=> H+ + 2 phosphate | cytoplasm | - | PPX1 [YHR201C] or PPN1 [YDR452W] | -
ferrocytochrome-c:oxygen oxidoreductase | ferrocytochrome c + 1.266 H+ + 0.25 oxygen => ferricytochrome c + 0.633 H+ + 0.5 H2O | cytoplasm | - | (COX1 [Q0045] and COX2 [Q0250] and COX3 [Q0275] and COX9 [YDL067C] and CYC7 [YEL039C] and COX4 [YGL187C] and COX13 [YGL191W] and COX6 [YHR051W] and COX5B [YIL111W] and COX12 [YLR038C] and COX8 [YLR395C] and COX7 [YMR256C]) or (COX1 [Q0045] and COX2 [Q0250] and COX3 [Q0275] and COX9 [YDL067C] and CYC7 [YEL039C] and COX4 [YGL187C] and COX13 [YGL191W] and COX6 [YHR051W] and COX12 [YLR038C] and COX8 [YLR395C] and COX7 [YMR256C] and COX5A [YNL052W]) or (COX1 [Q0045] and COX2 [Q0250] and COX3 [Q0275] and COX9 [YDL067C] and COX4 [YGL187C] and COX13 [YGL191W] and COX6 [YHR051W] and COX5B [YIL111W] and CYC1 [YJR048W] and COX12 [YLR038C] and COX8 [YLR395C] and COX7 [YMR256C]) or (COX1 [Q0045] and COX2 [Q0250] and COX3 [Q0275] and COX9 [YDL067C] and COX4 [YGL187C] and COX13 [YGL191W] and COX6 [YHR051W] and CYC1 [YJR048W] and COX12 [YLR038C] and COX8 [YLR395C] and COX7 [YMR256C] and COX5A [YNL052W]) or (COX1 [Q0045] and COX2 [Q0250] and COX3 [Q0275] and COX9 [YDL067C] and COX23 [YHR116W] and COX20 [YDR231C] and COX18 [YGR062C] and COX16 [YJL003W] and COX11 [YPL132W] and COX19 [YLL018C-A]) | -
ubiquinol:ferricytochrome c reductase | 2 ferricytochrome c + 1.266 H+ + ubiquinol-6 => 2 ferrocytochrome c + 2.532 H+ + ubiquinone-6 | cytoplasm | - | (COB [Q0105] and COR1 [YBL045C] and QCR7 [YDR529C] and RIP1 [YEL024W] and CYC7 [YEL039C] and QCR6 [YFR033C] and QCR9 [YGR183C] and QCR10 [YHR001W-A] and QCR8 [YJL166W] and CYT1 [YOR065W] and QCR2 [YPR191W]) or (COB [Q0105] and COR1 [YBL045C] and QCR7 [YDR529C] and RIP1 [YEL024W] and QCR6 [YFR033C] and QCR9 [YGR183C] and QCR10 [YHR001W-A] and QCR8 [YJL166W] and CYC1 [YJR048W] and CYT1 [YOR065W] and QCR2 [YPR191W]) | -
thiosulfate:ferricytochrome-c oxidoreductase | 2 ferricytochrome c + 2 thiosulfate <=> 2 ferrocytochrome c + tetrathionate | cytoplasm | - | - | -

Subsystem: Oxidative phosphorylation